Oleispira_sp_MAG_04_testmultiplegenomes (TheMEMOLab/SalmonMicrobialGenomeAtlas_SMGA): Riboflavin metabolism
Organism: an organism or community that the file does not name
9 reactions and 7 genes.
The model file names no subsystems; reactions are grouped by the subsystem or pathway that their identifiers have in BiGG, VMH, KEGG or MetaCyc, so a group may be only a fragment of its pathway.

- 3 H2O + GTP → 3 H+ + Diphosphate + Formate + 2 5 Diamino 6 hydroxy 4 5 phosphoribosylamino pyrimidine in the cytosol. GTP 7 8 8 9 dihydrolase diphosphate forming (EC 3.5.4.25), encoded by Oleispira_sp._MAG_04__testmultiplegenomes.RAST.CDS.2016 or Oleispira_sp._MAG_04__testmultiplegenomes.RAST.CDS.2403.
- H2O + H+ + 2 5 Diamino 6 hydroxy 4 5 phosphoribosylamino pyrimidine → Ammonium + 5-Amino-6-(5'-phosphoribosylamino)uracil in the cytosol. 2 5 Diamino 6 hydroxy 4 5 phosphoribosylamino pyrimidine 2 aminohydrolase (EC 3.5.4.26), encoded by Oleispira_sp._MAG_04__testmultiplegenomes.RAST.CDS.2401.
- NADP+ + 5-Amino-6-(5'-phosphoribitylamino)uracil ⇌ H+ + NADPH + 5-Amino-6-(5'-phosphoribosylamino)uracil in the cytosol. 5 amino 6 5 phosphoribitylaminouracil NADP plus 1 oxidoreductase (EC 1.1.1.193), encoded by Oleispira_sp._MAG_04__testmultiplegenomes.RAST.CDS.2401.
- D-Ribulose 5-phosphate → H+ + Formate + 3,4-dihydroxy-2-butanone 4-phosphate in the cytosol. D ribulose 5 phosphate formate lyase L 3 4 dihydroxybutan 2 one 4 phosphate forming (EC 4.1.99.12), encoded by Oleispira_sp._MAG_04__testmultiplegenomes.RAST.CDS.2403.
- 4-(1-D-Ribitylamino)-5-aminouracil + 3,4-dihydroxy-2-butanone 4-phosphate → 2 H2O + H+ + Phosphate + 6,7-Dimethyl-8-(1-D-ribityl)lumazine in the cytosol. 5 amino 6 D ribitylaminouracil butanedionetransferase (EC 2.5.1.78), encoded by Oleispira_sp._MAG_04__testmultiplegenomes.RAST.CDS.2404.
- H+ + 2 6,7-Dimethyl-8-(1-D-ribityl)lumazine → Riboflavin + 4-(1-D-Ribitylamino)-5-aminouracil in the cytosol. 6 7 Dimethyl 8 1 D ribityllumazine 6 7 dimethyl 8 1 D ribityllumazine 2 3 butanediyltransferase (EC 2.5.1.9), encoded by Oleispira_sp._MAG_04__testmultiplegenomes.RAST.CDS.2402 or Oleispira_sp._MAG_04__testmultiplegenomes.RAST.CDS.3618.
- ATP + Riboflavin ⇌ H+ + ADP + FMN in the cytosol. ATP riboflavin 5 phosphotransferase (EC 2.7.1.26), encoded by Oleispira_sp._MAG_04__testmultiplegenomes.RAST.CDS.3799.
- ATP + FMN → Diphosphate + FAD in the cytosol. ATP FMN adenylyltransferase (EC 2.7.7.2), encoded by Oleispira_sp._MAG_04__testmultiplegenomes.RAST.CDS.3799.
- H2O + H+ + 2,5-diamino-6-ribitylamino-4(3H)-pyrimidinone 5'-phosphate → Ammonium + 5-Amino-6-(5'-phosphoribitylamino)uracil in the cytosol. 2 5 diamino 6 ribitylamino 43H pyrimidinone 5 phosphate deaminase (EC 3.5.4.-), encoded by Oleispira_sp._MAG_04__testmultiplegenomes.RAST.CDS.2401.